Cofactor and Prosthetic Group Biosynthesis in Thermococcus kodakarensis KOD1
Subsystem of No description (hollyritch/MRChordlessCircuits), a genome-scale metabolic model of Thermococcus kodakarensis KOD1. It holds 10 reactions and 9 genes.
The model file names no subsystems; reactions are grouped by the subsystem or pathway that their identifiers have in BiGG, VMH, KEGG or MetaCyc, so a group may be only a fragment of its pathway.

1. mnxr103098c0, EC 4.1.1.36
   CO2 + (R)-4'-phosphopantetheine <-> H(+) + N-[(R)-4-phosphopantothenoyl]-L-cysteine  (generic compartment 1)
   Genes: coaBC;TK0517

2. mnxr188696c0, EC 6.3.2.5
   CMP + diphosphate + H(+) + N-[(R)-4-phosphopantothenoyl]-L-cysteine <-> CTP + (R)-4'-phosphopantothenate + L-cysteine  (generic compartment 1)
   Genes: coaBC;TK0517

3. mnxr152878c0, EC 2.7.8.26
   adenosylcob(III)inamide-GDP + alpha-ribazole <-> GMP + adenosylcob(III)alamin + H(+)  (generic compartment 1)
   Genes: cobS;TK0857

4. mnxr173887c0, EC 6.3.4.20
   H(+) + ADP + 7-cyano-7-carbaguanine + phosphate + H2O <-> ATP + NH4(+) + 7-carboxy-7-carbaguanine  (generic compartment 1)
   Genes: queC;TK2263

5. mnxr183276c0, EC 4.3.99.3
   H(+) + 6-carboxy-5,6,7,8-tetrahydropterin <-> NH4(+) + 7-carboxy-7-carbaguanine  (generic compartment 1)
   Genes: queE;TK1198

6. mnxr188487c0, EC 6.3.1.5, 6.3.5.1
   deamido-NAD(+) + ATP + NH4(+) <-> diphosphate + H(+) + AMP + NAD(+)  (generic compartment 1)
   Genes: nadE;TK1798

7. mnxr101882c0, EC 2.7.1.23
   H(+) + ADP + NADP(+) <-> ATP + NAD(+)  (generic compartment 1)
   Genes: nadK;TK2124

8. mnxr188445c0, EC 2.1.2.11
   (6R)-5,10-methylene-5,6,7,8-tetrahydrofolate + 3-methyl-2-oxobutanoate + H2O <-> (6S)-5,6,7,8-tetrahydrofolate + 2-dehydropantoate  (generic compartment 1)
   Genes: panB;TK0363

9. mnxr97779c0, EC 1.1.1.169, 1.1.1.86
   H(+) + NADPH + 2-dehydropantoate <-> (R)-pantoate + NADP(+)  (generic compartment 1)
   Genes: TK_RS09870

10. mnxr96077c0, EC 4.1.1.11, 4.1.1.15
   L-aspartate + H(+) <-> CO2 + beta-alanine  (generic compartment 1)
   Genes: mfnA;TK1814